One subsystem of Path2Models BMID000000141442, a genome-scale metabolic model of Mycobacterium vanbaalenii (strain DSM 7251 / PYR-1): 21 reactions and 33 genes.
The model assigns no subsystems; reactions are grouped by the KEGG pathway of their KEGG reaction, so a group may be only a fragment of its pathway. Arrows are two-way because the pipeline did not curate directions.

1. D-fructose-1,6-bisphosphate D-glyceraldehyde-3-phosphate-lyase (glycerone-phosphate-forming), EC 4.1.2.13
   D-fructofuranose 1,6-bisphosphate(4-) ⇌ D-glyceraldehyde 3-phosphate + glycerone phosphate  (intracellular)
   Genes: Mvan_0670 or Mvan_3341 or MetaCyc_GIWR_675_MONOMER or MetaCyc_GIWR_3365_MONOMER
   KEGG R01068, R01070

2. D-glyceraldehyde-3-phosphate:NAD+ oxidoreductase (phosphorylating), EC 1.2.1.12, 1.2.1.13, 1.2.1.59
   H(+) + NADH(2-) + 3-phosphonato-D-glyceroyl phosphate(4-) ⇌ D-glyceraldehyde 3-phosphate + NAD(+) + phosphate  (intracellular)
   Genes: Mvan_2703 or MetaCyc_GIWR_2721_MONOMER
   KEGG R01061

3. D-glyceraldehyde-3-phosphate aldose-ketose-isomerase, EC 5.3.1.1
   glycerone phosphate ⇌ D-glyceraldehyde 3-phosphate  (intracellular)
   Genes: Mvan_2705 or MetaCyc_GIWR_2723_MONOMER
   KEGG R01015

4. Sedoheptulose-7-phosphate:D-glyceraldehyde-3-phosphate glycolaldehyde transferase, EC 2.2.1.1
   sedoheptulose 7-phosphate(2-) + D-glyceraldehyde 3-phosphate ⇌ D-xylulose 5-phosphate(2-) + D-ribose 5-phosphate  (intracellular)
   Genes: Mvan_2720 or MetaCyc_GIWR_2738_MONOMER
   KEGG R01641

5. D-ribose-5-phosphate aldose-ketose-isomerase, EC 5.3.1.20, 5.3.1.6
   D-ribulose 5-phosphate(2-) ⇌ D-ribose 5-phosphate  (intracellular)
   Genes: Mvan_4053 or MetaCyc_GIWR_4085_MONOMER
   KEGG R01056

6. D-Ribulose-5-phosphate 3-epimerase, EC 5.1.3.1
   D-xylulose 5-phosphate(2-) ⇌ D-ribulose 5-phosphate(2-)  (intracellular)
   Genes: Mvan_2689 or MetaCyc_GIWR_2707_MONOMER
   KEGG R01529

7. D-Fructose 6-phosphate:D-glyceraldehyde-3-phosphate glycolaldehyde transferase, EC 2.2.1.1
   D-xylulose 5-phosphate(2-) + D-erythrose 4-phosphate(2-) ⇌ D-glyceraldehyde 3-phosphate + beta-D-fructofuranose 6-phosphate(2-)  (intracellular)
   Genes: Mvan_2720 or MetaCyc_GIWR_2738_MONOMER
   KEGG R01067, R01830

8. D-glyceraldehyde-3-phosphate:NADP+ oxidoreductase (phosphorylating), EC 1.2.1.13, 1.2.1.59
   H(+) + 3-phosphonato-D-glyceroyl phosphate(4-) + NADPH ⇌ NADP(+) + D-glyceraldehyde 3-phosphate + phosphate  (intracellular)
   Genes: Mvan_2703
   KEGG R01063

9. D-Xylulose 5-phosphate D-glyceraldehyde-3-phosphate-lyase (adding phosphate; acetyl-phosphate-forming), EC 4.1.2.22, 4.1.2.9
   H2O + acetyl phosphate(2-) + D-glyceraldehyde 3-phosphate ⇌ D-xylulose 5-phosphate(2-) + phosphate  (intracellular)
   Genes: MetaCyc_GIWR_3088_MONOMER
   KEGG R01621

10. (S)-malate:NADP+ oxidoreductase, EC 1.1.1.299, 1.1.1.82
   H(+) + oxaloacetate + NADPH ⇌ NADP(+) + (S)-malate  (intracellular)
   Genes: Mvan_3067
   KEGG R00343

11. (S)-malate:NAD+ oxidoreductase, EC 1.1.1.299, 1.1.1.37, 1.1.1.38
   H(+) + NADH(2-) + oxaloacetate ⇌ NAD(+) + (S)-malate  (intracellular)
   Genes: Mvan_3067 or MetaCyc_GIWR_3086_MONOMER
   KEGG R00342

12. (S)-malate:NAD+ oxidoreductase (decarboxylating), EC 1.1.1.38, 1.1.1.39, 1.1.1.40, 4.1.1.3
   NAD(+) + (S)-malate ⇌ NADH(2-) + CO(2) + pyruvate  (intracellular)
   Genes: Mvan_4481 or MetaCyc_GIWR_4521_MONOMER
   KEGG R00214

13. phosphate:oxaloacetate carboxy-lyase (adding phosphate;phosphoenolpyruvate-forming), EC 4.1.1.31
   H(+) + oxaloacetate + phosphate ⇌ CO(2) + H2O + phosphoenolpyruvate  (intracellular)
   Genes: Mvan_2707 or Mvan_0201
   KEGG R00345

14. ATP:oxaloacetate carboxy-lyase (transphosphorylating;phosphoenolpyruvate-forming), EC 4.1.1.49
   CO(2) + ADP + phosphoenolpyruvate ⇌ ATP + oxaloacetate  (intracellular)
   Genes: Mvan_0201 or Mvan_2707
   KEGG R00341

15. L-Aspartate:2-oxoglutarate aminotransferase, EC 2.6.1.1
   oxaloacetate + L-glutamate ⇌ 2-oxoglutarate + L-aspartate(1-)  (intracellular)
   Genes: Mvan_0618 or MetaCyc_GIWR_5339_MONOMER
   KEGG R00355

16. L-Alanine:2-oxoglutarate aminotransferase, EC 2.6.1.2
   pyruvate + L-glutamate ⇌ 2-oxoglutarate + L-alanine zwitterion  (intracellular)
   Genes: Mvan_0618 or Mvan_2355 or MetaCyc_GIWR_623_MONOMER
   KEGG R00258

17. (S)-Malate:NADP+ oxidoreductase(oxaloacetate-decarboxylating), EC 1.1.1.38, 1.1.1.39, 1.1.1.40, 4.1.1.3
   CO(2) + pyruvate + NADPH ⇌ NADP(+) + (S)-malate  (intracellular)
   Genes: MetaCyc_GIWR_4521_MONOMER
   KEGG R00216

18. D-Fructose-1,6-bisphosphate 1-phosphohydrolase, EC 3.1.3.11
   H2O + D-fructofuranose 1,6-bisphosphate(4-) ⇌ beta-D-fructofuranose 6-phosphate(2-) + phosphate  (intracellular)
   Genes: Mvan_4648 or Mvan_1394 or Mvan_2116 or Mvan_4105 or MetaCyc_GIWR_4688_MONOMER
   KEGG R00762, R04780

19. D-fructose-6-phosphate D-erythrose-4-phosphate-lyase (adding phosphate; acetyl-phosphate-forming), EC 4.1.2.22, 4.1.2.9
   H2O + D-erythrose 4-phosphate(2-) + acetyl phosphate(2-) ⇌ beta-D-fructofuranose 6-phosphate(2-) + phosphate  (intracellular)
   Genes: Mvan_3069 or MetaCyc_GIWR_3088_MONOMER
   KEGG R00761

20. Sedoheptulose 1,7-bisphosphate D-glyceraldehyde-3-phosphate-lyase, EC 4.1.2.-, 4.1.2.13
   D-erythrose 4-phosphate(2-) + glycerone phosphate ⇌ sedoheptulose 1,7-bisphosphate(4-)  (intracellular)
   Genes: Mvan_0670 or Mvan_3341
   KEGG R01829

21. ATP:3-phospho-D-glycerate 1-phosphotransferase, EC 2.7.2.3
   3-phosphonato-D-glyceroyl phosphate(4-) + ADP ⇌ 3-phospho-D-glycerate + ATP  (intracellular)
   Genes: Mvan_2704 or MetaCyc_GIWR_2722_MONOMER
   KEGG R01512

Subsystem: Carbon fixation in photosynthetic organisms